# ABC transporters - Streptococcus agalactiae 2603 (serotype V)
KEGG pathway sag02010
Organism: Streptococcus agalactiae 2603 (serotype V) (Prokaryotes > Bacteria > Bacilli > Streptococcus)
Projected from a reference pathway through KEGG orthologs, so not all of it need apply to this organism.
Class: Environmental Information Processing > Membrane transport

The ATP-binding cassette (ABC) transporters form one of the largest known protein families, and are widespread in bacteria, archaea, and eukaryotes. They couple ATP hydrolysis to active transport of a wide variety of substrates such as ions, sugars, lipids, sterols, peptides, proteins, and drugs. The structure of a prokaryotic ABC transporter usually consists of three components; typically two integral membrane proteins each having six transmembrane segments, two peripheral proteins that bind and hydrolyze ATP, and a periplasmic (or lipoprotein) substrate-binding protein. Many of the genes for the three components form operons as in fact observed in many bacterial and archaeal genomes. On the other hand, in a typical eukaryotic ABC transporter, the membrane spanning protein and the ATP-binding protein are fused, forming a multi-domain protein with the membrane-spanning domain (MSD) and the nucleotide-binding domain (NBD).

Interactions and regulation (reference wiring, genes placed by orthology)
- Key: -> activation, -| inhibition, => induced expression, =| repressed expression, --- binding, -+- dissociation, ..> indirect effect, -/- lost interaction, ... state change.
- Orthophosphate is linked to the complex of SAG0988 [pstB]/SAG0989 [pstB]/SAG1963 [pstB] + SAG0990 [pstA]/SAG1964 [pstA] + SAG0991 [pstC]/SAG1965 [pstC] + SAG0992 [pstS]/SAG1966 [pstS] (relation type not given)
- L-Glutamine is linked to the complex of SAG1467 [glnQ] + glnP (relation type not given)
- L-Aspartate/L-Glutamate/L-Glutamine is linked to the complex of SAG0717 [peb1A] + SAG0716 [peb1B]/SAG0715 [peb1B] + SAG0718 [peb1C] (relation type not given)
- Hemine is linked to the complex of SAG0122 [hrtA] + SAG0121 [hrtB] (relation type not given)
- Spermidine/Putrescine is linked to the complex of potA + potB + potC + potD (relation type not given)
- Fe3+ is linked to SAG1945 [afuA] (relation type not given)
- L-Cystine is linked to the complex of SAG0292 [tcyC] + SAG1609 [tcyB]/SAG0291 [tcyB] + SAG1610 [tcyA]/SAG0290 [tcyA]/SAG1642 [tcyA] (relation type not given)
- L-Arginine/L-Lysine/L-Histidine is linked to the complex of SAG1431 [artP] + SAG0491 [artQ] + SAG0492 [artR] (relation type not given)
- Maltose/Maltodextrin is linked to SAG1925 [msmX] (relation type not given)
- Betaine/Choline/L-Proline is linked to the complex of SAG1797 [proV] + SAG1796 [proW] (relation type not given)
- Betaine/Choline/L-Proline is linked to the complex of SAG0244 [opuA]/SAG2129 [opuA] + SAG0241 [opuBD]/SAG0243 [opuBD] + SAG2130 [opuC]/SAG0242 [opuC] (relation type not given)
- Galactose oligosaccharide/Cyclomaltodextrin/Maltodextrin is linked to the complex of SAG1925 [msmX] + SAG1443 [ganQ] + SAG1442 [ganP] + SAG1441 [cycB] (relation type not given)
- L-Lysine is linked to the complex of SAG0135 [lysY] + SAG0136 [lysX1] (relation type not given)
- L-Valine/L-Leucine/L-Isoleucine is linked to the complex of livF + livG + SAG1580 [livM] + livH + SAG1582 [livK] (relation type not given)
- Bacitracin is linked to the complex of SAG0974 [braD] + SAG0975 [braE] (relation type not given)
- Melibiose/Raffinose/Isomaltotriose is linked to SAG1925 [msmX] (relation type not given)
- Mannitol/D-Sorbitol is linked to SAG1925 [msmX] (relation type not given)
- D-Methionine is linked to the complex of SAG0774 [metN]/SAG1639 [metN] + SAG0775 [metI]/SAG1638 [metI] + SAG0776 [metQ]/SAG1641 [metQ]/SAG0971 [metQ] (relation type not given)
- Sucrose/Maltose/alpha,alpha-Trehalose is linked to SAG1925 [msmX] (relation type not given)
- Oligopeptide is linked to the complex of SAG0152 [oppF] + SAG0151 [oppD] + SAG0150 [oppC] + SAG0149 [oppB] + SAG0148 [oppA]/SAG0979 [oppA] (relation type not given)
- Nickel(2+) is linked to the complex of SAG1514 [nikE] + SAG1515 [nikD] + SAG1516 [nikC] + SAG1517 [nikB] + SAG1518 [nikA] (relation type not given)
- Cellobiose is linked to SAG1925 [msmX] (relation type not given)
- alpha-1,5-L-Arabinobiose/alpha-1,5-L-Arabinotriose/alpha-1,5-L-Arabinotetraose is linked to SAG1925 [msmX] (relation type not given)
- Chitobiose is linked to SAG1925 [msmX] (relation type not given)
- D-Glucose/D-Mannose is linked to SAG1925 [msmX] (relation type not given)
- Adenosine/Inosine/Uridine is linked to the complex of SAG0954 [bmpA]/SAG0405 [bmpA] + SAG0957 [nupC] + SAG0955 [nupA] + SAG0956 [nupB] (relation type not given)
- Zinc cation is linked to the complex of SAG0155 [znuC] + SAG0156 [znuB] + lmb/SAG0535 [znuA]/SAG1938 [znuA] (relation type not given)
- Fe2+/Fe3+/Copper is linked to the complex of SAG1532 [mtsB] + SAG1531 [mtsC] + SAG1533 [mtsA] (relation type not given)
- AI-2/D-Ribose/D-Xylose is linked to the complex of rbsA + rbsC + rbsB (relation type not given)
- Biotin is linked to SAG0463 [bioY]/SAG0398 [bioY] (relation type not given)
- Biotin is linked to the complex of SAG1632 [ecfT]/SAG2149 [ecfT]/SAG0838 [ecfT] + SAG2151 [ecfA1] + SAG0463 [bioY]/SAG0398 [bioY] + SAG2150 [ecfA2] (relation type not given)

Genes
- SAG1945: iron ABC transporter, iron-binding protein [K02012]
- potD (SAG1108): spermidine/putrescine ABC transporter, spermidine/putrescine-binding protein [K11069]
- potC (SAG1109): spermidine/putrescine ABC transporter, permease protein [K11070]
- potB (SAG1110): spermidine/putrescine ABC transporter, permease protein [K11071]
- potA (SAG1111): spermidine/putrescine ABC transporter, ATP-binding protein [K11072; EC 7.6.2.11]
- SAG1796: amino acid ABC transporter, permease protein [K02001, K02002]
- SAG1797: amino acid ABC transporter, ATP-binding protein [K02000; EC 7.6.2.9]
- SAG2130: amino acid ABC transporter, amino acid-binding protein/permease protein [K05845]
- SAG0242: amino acid ABC transporter, amino acid-binding protein [K05845]
- SAG0241: amino acid ABC transporter, permease protein [K05846]
- SAG0243: amino acid ABC transporter, permease protein [K05846]
- SAG0244: amino acid ABC transporter, ATP-binding protein [K05847; EC 7.6.2.9]
- SAG2129: amino acid ABC transporter, ATP-binding protein [K05847; EC 7.6.2.9]
- SAG1925: sugar ABC transporter, ATP-binding protein [K10112; EC 7.5.2.-]
- SAG1441: maltose/maltodextrin ABC transporter, maltose/maltodextrin-binding protein [K15770]
- SAG1442: maltose ABC transporter, permease protein [K15771]
- SAG1443: maltose ABC transporter, permease protein [K15772]
- SAG0954: protein of unknown function/lipoprotein, putative [K07335]
- SAG0405: protein of unknown function/lipoprotein, putative [K07335]
- SAG0956: sugar ABC transporter, permease protein, putative [K23535]
- SAG0957: sugar ABC transporter, permease protein, putative [K23536]
- SAG0955: sugar ABC transporter, ATP-binding protein [K23537]
- rbsB (SAG0114): ribose ABC transporter, periplasmic D-ribose-binding protein [K10439]
- rbsC (SAG0115): ribose ABC transporter, permease protein [K10440]
- rbsA (SAG0116): ribose ABC transporter, ATP-binding protein [K10441; EC 7.5.2.7]
- rbsD (SAG0117): ribose ABC transporter protein RbsD [K06726; EC 5.4.99.62]
- SAG0992: phosphate ABC transporter, phosphate-binding protein [K02040]
- SAG1966: hemolysin precursor, putative [K02040]
- SAG0991: phosphate ABC transporter, permease protein [K02037]
- SAG1965: phosphate ABC transporter, permease protein [K02037]
- SAG0990: phosphate ABC transporter, permease protein PstA, putative [K02038]
- SAG1964: phosphate ABC transporter, permease protein [K02038]
- SAG0988: phosphate ABC transporter, ATP-binding protein PstB, putative [K02036; EC 7.3.2.1]
- SAG0989: phosphate ABC transporter, ATP-binding protein PstB, putative [K02036; EC 7.3.2.1]
- SAG1963: phosphate ABC transporter, ATP-binding protein [K02036; EC 7.3.2.1]
- glnP (SAG1466): glutamine ABC transporter, glutamine-binding protein/permease protein [K10036, K10037]
- SAG1467: glutamine ABC transporter, ATP-binding protein, GlnQ putative [K10038; EC 7.4.2.1]
- SAG0717: amino acid ABC transporter, amino acid-binding protein [K10039]
- SAG0716: amino acid ABC transporter, permease protein [K10040]
- SAG0715: amino acid ABC transporter, permease protein [K10040]
- SAG0718: amino acid ABC transporter, ATP-binding protein [K10041; EC 7.4.2.1]
- SAG1610: amino acid ABC transporter, substrate-binding protein [K02424]
- SAG0290: ABC transporter, substrate-binding protein [K02424]
- SAG1642: ABC transporter, substrate-binding protein [K02424]
- SAG1609: amino acid ABC transporter, permease protein [K10009]
- SAG0291: amino acid ABC transporter, permease protein [K10009]
- SAG0292: amino acid ABC transporter, ATP-binding protein [K10010; EC 7.4.2.1]
- SAG1431: amino acid ABC transporter, amino acid-binding protein [K23059]
- SAG0491: amino acid ABC transporter, permease protein [K17077]
- SAG0492: amino acid ABC transporter, ATP-binding protein [K23060; EC 7.4.2.1]
- SAG0136: amino acid ABC transporter, amino acid-binding protein/permease protein [K17073]
- SAG0135: amino acid ABC transporter, ATP-binding protein [K17076]
- SAG1582: branched-chain amino acid ABC transporter, amino acid-binding protein [K01999]
- livH (SAG1581): branched-chain amino acid ABC transporter, permease protein [K01997]
- SAG1580: branched-chain amino acid ABC transporter, permease protein [K01998]
- livG (SAG1579): branched-chain amino acid ABC transporter, ATP-binding protein [K01995]
- livF (SAG1578): branched-chain amino acid ABC transporter, ATP-binding protein [K01996]
- SAG0776: YaeC family protein [K02073]
- SAG1641: YaeC family protein [K02073]
- SAG0971: protein of unknown function/lipoprotein, putative [K02073]
- SAG0775: ABC transporter, permease protein [K02072]
- SAG1638: ABC transporter, permease protein [K02072]
- SAG0774: ABC transporter, ATP-binding protein [K02071]
- SAG1639: ABC transporter, ATP-binding protein [K02071]
- SAG0148: oligopeptide ABC transporter, substrate-binding protein, putative [K15580]
- SAG0979: ABC transporter, substrate-binding protein [K15580]
- SAG0149: oligopeptide ABC transporter, permease protein [K15581]
- SAG0150: oligopeptide ABC transporter, permease protein [K15582]
- SAG0151: oligopeptide ABC transporter, ATP-binding protein [K15583]
- SAG0152: oligopeptide ABC transporter, ATP-binding protein [K10823]
- SAG1518: peptide ABC transporter, peptide-binding protein [K15584]
- SAG1517: peptide ABC transporter, permease protein [K15585]
- SAG1516: peptide ABC transporter, permease protein [K15586]
- SAG1515: peptide ABC transporter, ATP-binding protein [K15587; EC 7.2.2.11]
- SAG1514: peptide ABC transporter, ATP-binding protein [K10824; EC 7.2.2.11]
- SAG0535: zinc ABC transporter, zinc-binding adhesion liprotein [K09815]
- lmb (SAG1234): laminin-binding surface protein [K09815]
- SAG1938: adhesion lipoprotein [K09815]
- SAG0156: zinc ABC transporter, permease protein [K09816]
- SAG0155: zinc ABC transporter, ATP-binding protein [K09817; EC 7.2.2.20]
- SAG1533: manganese ABC transporter, manganese-binding adhesion liprotein [K11704]
- SAG1531: manganese ABC transporter, permease protein [K11705]
- SAG1532: manganese ABC transporter, ATP-binding protein [K11706]
- SAG0463: BioY family protein [K03523]
- SAG0398: BioY family protein [K03523]
- SAG1632: cobalt transport family protein [K16785]
- SAG2149: cobalt transport family protein [K16785]
- SAG0838: hypothetical protein [K16785]
- SAG2151: ABC transporter, ATP-binding protein [K16786; EC 7.-.-.-]
- SAG2150: ABC transporter, ATP-binding protein [K16787; EC 7.-.-.-]
- cylB (SAG0668): cylB protein [K11051]
- cylA (SAG0667): cylA protein [K11050]
- SAG0121: permease, putative [K09813]
- SAG0122: ABC transporter, ATP-binding protein [K09814; EC 7.6.2.-]
- SAG2026: membrane protein, putative [K16916]
- SAG2027: ABC transporter, ATP-binding protein [K16917]
- SAG0975: ABC transporter, permease protein, putative [K19084]
- SAG0974: ABC transporter, ATP-binding protein [K19083]
- ftsX (SAG0520): cell division ABC transporter, permease protein FtsX [K09811]
- ftsE (SAG0519): cell division ABC transporter, ATP-binding protein FtsE [K09812]
- SAG0460: ABC transporter, ATP-binding/permease protein [K18889]
- SAG0461: ABC transporter, ATP-binding/permease protein [K18890]
- SAG1338: ABC transporter, ATP-binding/permease protein [K18887]
- SAG1071: ABC transporter, ATP-binding/permease protein [K18887]
- SAG1337: ABC transporter, ATP-binding/permease protein [K18888]
- SAG1070: ABC transporter, ATP-binding/permease protein [K18888]
- cydC (SAG1739): ABC transporter, ATP-binding protein CydC [K16012]
- SAG1740: ABC transporter, ATP-binding protein CydD [K16013]
